Path2Models BMID000000140389: Butirosin and neomycin biosynthesis
Organism: Brucella suis VBI22
1 reaction and 1 gene.
The model assigns no subsystems; reactions are grouped by the KEGG pathway of their KEGG reaction, so a group may be only a fragment of its pathway. Arrows are two-way because the pipeline did not curate directions.

reaction | equation | compartment | EC | gene rule | PMID
ATP:D-glucose 6-phosphotransferase | H(+) + beta-D-glucose 6-phosphate(2-) + ADP ⇌ ATP + D-glucopyranose | intracellular | 2.7.1.1, 2.7.1.2 | BSVBI22_B1040 | -